iCBI676_SEED_model (TrinhLab/ctherm-gem): Peptidoglycan Metabolism
Organism: an organism or community that the file does not name
4 reactions and 2 genes.
The model file names no subsystems; reactions are grouped by the subsystem or pathway that their identifiers have in BiGG, VMH, KEGG or MetaCyc, so a group may be only a fragment of its pathway.

- UDP-N-acetylglucosamine + MurAc(oyl-L-Ala-D-gamma-Glu-L-Lys-D-Ala-D-Ala)-diphospho- undecaprenol => Undecaprenyl-diphospho-N-acetylmuramoyl-(N-acetylglucosamine)-L-alanyl-gamma-D-glutamyl-L-lysyl-D-alanyl-D-alanine + UDP in the cytosol_0. UDP N acetyl D glucosamine N acetyl alpha D muramyloyl L Ala gamma D Glu L Lys D Ala D Ala diphosphoundecaprenol 4 beta N acetylglucosaminlytransferase (EC 2.4.1.227), encoded by CLO1313_RS06310_CDS_1.
- NH3 + ATP + Undecaprenyl-diphospho-N-acetylmuramoyl-(N-acetylglucosamine)-L-alanyl-gamma-D-glutamyl-L-lysyl-D-alanyl-D-alanine => H+ + ADP + Phosphate + Undecaprenyl-diphospho-N-acetylmuramoyl-(N-acetylglucosamine)-L-alanyl-D-isoglutaminyl-L-lysyl-D-alanyl-D-alanine in the cytosol_0. Undecaprenyl diphospho N acetylmuramoyl N acetylglucosamine L alanyl gamma D glutamyl L lysyl D alanyl D alanine ammonia ligase ADP forming (EC 6.3.1.2, 6.3.5.-), encoded by unknown gene.
- L-Lysine + ATP + UDP-N-acetylmuramoyl-L-alanyl-D-glutamate => Phosphate + UDP-N-acetylmuramoyl-L-alanyl-gamma-D-glutamyl-L-lysine + ADP + H+ in the cytosol_0. UDP N acetylmuramoyl L alanyl D glutamate L lysine ligase (EC 6.3.2.7), encoded by unknown gene.
- Ala-Ala + UDP-N-acetylmuramoyl-L-alanyl-gamma-D-glutamyl-L-lysine + ATP => UDPMurAc(oyl-L-Ala-D-gamma-Glu-L-Lys-D-Ala-D-Ala) + Phosphate + H+ + ADP in the cytosol_0. UDP N acetylmuramoyl L alanyl D glutamyl L lysine alanyl D alanine (EC 6.3.2.10), encoded by CLO1313_RS06295_CDS_1.